One subsystem of No description (dengxiao01/model_contorl), a genome-scale metabolic model of Nitratidesulfovibrio vulgaris str. Hildenborough: 7 reactions and 6 genes.
The model file names no subsystems; reactions are grouped by the subsystem or pathway that their identifiers have in BiGG, VMH, KEGG or MetaCyc, so a group may be only a fragment of its pathway.

1. mnxr152000, EC 6.3.2.8
   L-alanine + UDP-N-acetyl-alpha-D-muramate + ATP <-> H(+) + ADP + UDP-N-acetyl-alpha-D-muramoyl-L-alanine + phosphate  (generic compartment 1)
   Genes: murC;DVU_2503

2. mnxr152004, EC 1.1.1.158, 1.3.1.98
   UDP-N-acetyl-alpha-D-muramate + NADP(+) <-> H(+) + UDP-N-acetyl-3-O-(1-carboxyvinyl)-alpha-D-glucosamine + NADPH  (generic compartment 1)
   Genes: murB;DVU_2502

3. mnxr146653, EC 2.5.1.7
   UDP-N-acetyl-alpha-D-glucosamine + phosphoenolpyruvate <-> UDP-N-acetyl-3-O-(1-carboxyvinyl)-alpha-D-glucosamine + phosphate  (generic compartment 1)
   Genes: murA;DVU_3258

4. mnxr188639, EC 5.4.2.10
   alpha-D-glucosamine 6-phosphate <-> alpha-D-glucosamine 1-phosphate  (generic compartment 1)
   Genes: glmM;DVU_1282

5. mnxr109490, EC 2.3.1.157, 2.3.1.4
   acetyl-CoA + alpha-D-glucosamine 1-phosphate <-> N-acetyl-alpha-D-glucosamine 1-phosphate + H(+) + CoA  (generic compartment 1)
   Genes: glmU;DVU_2668

6. mnxr106519, EC 2.7.7.23
   UTP + N-acetyl-alpha-D-glucosamine 1-phosphate + H(+) <-> UDP-N-acetyl-alpha-D-glucosamine + diphosphate  (generic compartment 1)
   Genes: glmU;DVU_2668

7. mnxr190644, EC 6.3.2.4
   D-alanyl-D-alanine + H(+) + ADP + phosphate <-> 2 D-alanine + ATP  (generic compartment 1)
   Genes: ddl;DVU_0334

Subsystem: Cell Envelope Biosynthesis